ROS DETOXIFICATION in an organism or community that the file does not name
Subsystem of reduced_model_S24 (LewisLabUCSD/iCHO3K), a genome-scale metabolic model of an organism or community that the file does not name. It holds 6 reactions and 3 genes.

1. hydrogen-peroxide:hydrogen-peroxide oxidoreductase EC:1.11.1.6, EC 1.11.1.21
   2 hydrogen peroxide → 2 h2o + o2  (cytosol)
   Genes: Cat

2. catalase, EC 1.11.1.21, 1.11.1.6
   2 hydrogen peroxide → 2 h2o + o2  (mitochondrion)
   Genes: Cat

3. superoxide dismutase, EC 1.15.1.1
   2 H+ + 2 superoxide anion → o2 + hydrogen peroxide  (cytosol)
   Genes: Sod1

4. superoxide dismutase, EC 1.15.1.1
   2 H+ + 2 superoxide anion → o2 + hydrogen peroxide  (mitochondrion)
   Genes: Sod2

5. superoxide dismutase, nuclear, EC 1.15.1.1
   2 H+ + 2 superoxide anion → hydrogen peroxide + o2  (nucleus)
   Genes: Sod1

6. superoxide dismutase, peroxisome, EC 1.15.1.1
   2 H+ + 2 superoxide anion → o2 + hydrogen peroxide  (peroxisome)
   Genes: Sod1